Heparan sulfate degradation in Homo sapiens
Subsystem of blankName (saracardoso/Metabolic_Models), a genome-scale metabolic model of Homo sapiens. It holds 30 reactions and 13 genes.

1. MAR07225, EC 3.2.1.166
   H2O + heparan sulfate proteoglycan → [protein]-L-serine + heparan sulfate, free chain  (lysosome)
   Genes: HPSE2 or HPSE

2. MAR07226, EC 3.1.6.14
   H2O + heparan sulfate, free chain → H+ + heparan sulfate, degradation product 1 + sulfate  (lysosome)
   Genes: GNS

3. MAR07227, EC 3.10.1.1
   H2O + heparan sulfate, degradation product 1 → H+ + heparan sulfate, degradation product 2 + sulfate  (lysosome)
   Genes: SGSH

4. MAR07228, EC 2.3.1.78
   acetyl-CoA [cytosol] + heparan sulfate, degradation product 2 [lysosome] → CoA [cytosol] + H+ [lysosome] + heparan sulfate, degradation product 3 [lysosome]
   Genes: HGSNAT

5. MAR07229, EC 3.2.1.50
   H2O + heparan sulfate, degradation product 3 → heparan sulfate, degradation product 4 + N-acetylglucosamine  (lysosome)
   Genes: NAGLU

6. MAR07230, EC 3.2.1.76
   H2O + heparan sulfate, degradation product 4 → heparan sulfate, degradation product 5 + L-iduronic acid  (lysosome)
   Genes: IDUA

7. MAR07231, EC 3.1.6.14
   H2O + heparan sulfate, degradation product 5 → H+ + heparan sulfate, degradation product 6 + sulfate  (lysosome)
   Genes: GNS

8. MAR07232, EC 3.10.1.1
   H2O + heparan sulfate, degradation product 6 → H+ + heparan sulfate, degradation product 7 + sulfate  (lysosome)
   Genes: SGSH

9. MAR07233, EC 2.3.1.78
   acetyl-CoA [cytosol] + heparan sulfate, degradation product 7 [lysosome] → CoA [cytosol] + H+ [lysosome] + heparan sulfate, degradation product 8 [lysosome]
   Genes: HGSNAT

10. MAR07234, EC 3.2.1.50
   H2O + heparan sulfate, degradation product 8 → heparan sulfate, degradation product 9 + N-acetylglucosamine  (lysosome)
   Genes: NAGLU

11. MAR07235, EC 3.2.1.31
   H2O + heparan sulfate, degradation product 9 → glucuronate + heparan sulfate, degradation product 10  (lysosome)
   Genes: KL or GUSB

12. MAR07236
   H2O + heparan sulfate, degradation product 10 → H+ + heparan sulfate, degradation product 11 + sulfate  (lysosome)

13. MAR07237, EC 3.1.6.14
   H2O + heparan sulfate, degradation product 11 → H+ + heparan sulfate, degradation product 12 + sulfate  (lysosome)
   Genes: GNS

14. MAR07238, EC 3.10.1.1
   H2O + heparan sulfate, degradation product 12 → H+ + heparan sulfate, degradation product 13 + sulfate  (lysosome)
   Genes: SGSH

15. MAR07239, EC 2.3.1.78
   acetyl-CoA [cytosol] + heparan sulfate, degradation product 13 [lysosome] → CoA [cytosol] + H+ [lysosome] + heparan sulfate, degradation product 14 [lysosome]
   Genes: HGSNAT

16. MAR07240, EC 3.2.1.50
   H2O + heparan sulfate, degradation product 14 → heparan sulfate, degradation product 15 + N-acetylglucosamine  (lysosome)
   Genes: NAGLU

17. MAR07241, EC 3.1.6.13
   H2O + heparan sulfate, degradation product 15 → H+ + heparan sulfate, degradation product 16 + sulfate  (lysosome)
   Genes: IDS

18. MAR07242, EC 3.2.1.76
   H2O + heparan sulfate, degradation product 16 → heparan sulfate, degradation product 17 + L-iduronic acid  (lysosome)
   Genes: IDUA

19. MAR07243
   H2O + heparan sulfate, degradation product 17 → H+ + heparan sulfate, degradation product 18 + sulfate  (lysosome)

20. MAR07244, EC 3.10.1.1
   H2O + heparan sulfate, degradation product 18 → H+ + heparan sulfate, degradation product 19 + sulfate  (lysosome)
   Genes: SGSH

21. MAR07245, EC 2.3.1.78
   acetyl-CoA [cytosol] + heparan sulfate, degradation product 19 [lysosome] → CoA [cytosol] + H+ [lysosome] + heparan sulfate, degradation product 20 [lysosome]
   Genes: HGSNAT

22. MAR07246, EC 3.2.1.50
   H2O + heparan sulfate, degradation product 20 → heparan sulfate, degradation product 21 + N-acetylglucosamine  (lysosome)
   Genes: NAGLU

23. MAR07247, EC 3.1.6.13
   H2O + heparan sulfate, degradation product 21 → H+ + heparan sulfate, degradation product 22 + sulfate  (lysosome)
   Genes: IDS

24. MAR07248, EC 3.2.1.76
   H2O + heparan sulfate, degradation product 22 → heparan sulfate, degradation product 23 + L-iduronic acid  (lysosome)
   Genes: IDUA

25. MAR07249
   H2O + heparan sulfate, degradation product 23 → H+ + heparan sulfate, degradation product 24 + sulfate  (lysosome)

26. MAR07250, EC 3.2.1.50
   H2O + heparan sulfate, degradation product 24 → heparan sulfate, degradation product 25 + N-acetylglucosamine  (lysosome)
   Genes: NAGLU

27. MAR07251
   3 H2O + heparan sulfate, degradation product 25 → D-xylose + 2 galactose + glucuronate  (lysosome)

28. MAR07571, EC 3.2.1.31
   H2O + hyaluronate → glucuronate + hyaluronan degradation product 1  (lysosome)
   Genes: KL or GUSB

29. MAR07572, EC 3.2.1.52
   H2O + hyaluronan degradation product 1 → hyaluronan biosynthesis, precursor 1 + N-acetylglucosamine  (lysosome)
   Genes: HEXB or HEXD or HEXA

30. MAR07573
   2 H2O + hyaluronan biosynthesis, precursor 1 → glucuronate + N-acetylglucosamine  (lysosome)
   Genes: GUSB

Genes: HPSE2, HPSE, GNS, SGSH, HGSNAT, NAGLU, IDUA, KL, GUSB, IDS, HEXB, HEXD, HEXA